Cecum.out.p_ctg.gfa.seq.fa.len.circular.fa.152 (ParkinsonLab/ChickenGIT_modeling): glucose and glucose-1-phosphate degradation
Organism: an organism or community that the file does not name
5 reactions and 1 gene.

reaction | equation | compartment | EC | gene rule | PMID
alpha-D-Glucose 1-phosphate 1,6-phosphomutase | Glucose-1-phosphate <-> D-glucose-6-phosphate | cytosol | 5.4.2.2, 2.7.5.1 | Cecum_out_p_ctg_gfa_seq_fa_len_circular__246466_244928 | -
D-Ribose 1,5-phosphomutase | Ribose 1-phosphate <-> ribose-5-phosphate | cytosol | 5.4.2.2, 2.7.5.1 | Cecum_out_p_ctg_gfa_seq_fa_len_circular__246466_244928 | -
alpha-D-Hexose 1-phosphate 1,6-phosphomutase | alpha-D-Hexose 1-phosphate <-> alpha-D-Hexose 6-phosphate | cytosol | 5.4.2.2, 2.7.5.1 | Cecum_out_p_ctg_gfa_seq_fa_len_circular__246466_244928 | -
alpha-D-glucose 1,6-phosphomutase | Glucose-1-phosphate <-> beta-D-Glucose 6-phosphate | cytosol | 5.4.2.2, 2.7.5.1 | Cecum_out_p_ctg_gfa_seq_fa_len_circular__246466_244928 | -
D-Ribose 1,5-phosphomutase | Ribose 1-phosphate <-> alpha-D-Ribose 5-phosphate | cytosol | 5.4.2.2, 2.7.5.1 | Cecum_out_p_ctg_gfa_seq_fa_len_circular__246466_244928 | -